1496.32583.PATRIC.KEGGprot.bhi (csbl/cdifficile_diet_interactions): Styrene degradation
Organism: an organism or community that the file does not name
3 reactions and 5 genes.
The model file names no subsystems; reactions are grouped by the subsystem or pathway that their identifiers have in BiGG, VMH, KEGG or MetaCyc, so a group may be only a fragment of its pathway.
The model names genes by KEGG entries, such as cdf:CD630_28420. These are probably homologs, not this organism's own genes.

1. NIT2 (NITRILASE 2) (rxn31354_c), EC 3.5.5.1
   PACT + NH3 -> Benzyl cyanide + 2 H2O + H+  (cytosol)
   Genes: cdf:CD630_28420 or lrs:PX52LOC_04805

2. Acrylamidase (rxn38278_c), EC 3.5.1.4
   Acrylamide + H2O -> Acrylate + NH3  (cytosol)
   Genes: lagg:B0E33_10030 or vei:Veis_0353

3. 2-Hydroxy-6-oxoocta-2,4,7-trienoate formylhydrolase (rxn03663_c), EC 3.7.1.9
   2-Hydroxy-6-oxoocta-2,4,7-trienoate + H2O -> Oxopent-4-enoate + H+ + Acrylate  (cytosol)
   Genes: pnp:IJ22_48610

Genes: cdf:CD630_28420, lrs:PX52LOC_04805, lagg:B0E33_10030, vei:Veis_0353, pnp:IJ22_48610